Biosynthesis of cofactors - Rhodospirillum rubrum ATCC 11170 (part 2 of 2)
KEGG pathway rru01240
Organism: Rhodospirillum rubrum ATCC 11170 (Prokaryotes > Bacteria > Alphaproteobacteria > Rhodospirillum)
Genes are placed on KEGG's reference pathway by orthology. The organism may not use every step.

Pimeloyl-ACP biosynthesis, BioC-BioH pathway, malonyl-ACP => pimeloyl-ACP (module M00572, partly present):
(4) 3-Hydroxyglutaryl-[acp] methyl ester => Enoylglutaryl-[acp] methyl ester. 3-Hydroxyglutaryl-[acp] methyl ester <=> Enoylglutaryl-[acp] methyl ester + H2O (R10117, EC 4.2.1.59). Catalysed by 3-hydroxyacyl-[acyl-carrier-protein] dehydratase: Rru_A1596.
(5) Enoylglutaryl-[acp] methyl ester => Glutaryl-[acp] methyl ester. Enoylglutaryl-[acp] methyl ester + NADPH + H+ <=> Glutaryl-[acp] methyl ester + NADP+ (R10118, EC 1.3.1.10). Catalysed by enoyl-[acyl-carrier protein] reductase I: Rru_A2624, Rru_A3226.
(6) Glutaryl-[acp] methyl ester => 3-Ketopimeloyl-[acp] methyl ester. Glutaryl-[acp] methyl ester + Malonyl-[acyl-carrier protein] <=> 3-Ketopimeloyl-[acp] methyl ester + CO2 + Acyl-carrier protein (R10119, EC 2.3.1.179). Catalysed by 3-oxoacyl-[acyl-carrier-protein] synthase II: Rru_A0418.
(7) 3-Ketopimeloyl-[acp] methyl ester => 3-Hydroxypimeloyl-[acp] methyl ester. 3-Ketopimeloyl-[acp] methyl ester + NADPH + H+ <=> 3-Hydroxypimeloyl-[acp] methyl ester + NADP+ (R10120, EC 1.1.1.100). Catalysed by 3-oxoacyl-[acyl-carrier protein] reductase: Rru_A0416, Rru_A3017.
(8) 3-Hydroxypimeloyl-[acp] methyl ester => Enoylpimeloyl-[acp] methyl ester. 3-Hydroxypimeloyl-[acp] methyl ester <=> Enoylpimeloyl-[acp] methyl ester + H2O (R10121, EC 4.2.1.59). Catalysed by 3-hydroxyacyl-[acyl-carrier-protein] dehydratase: Rru_A1596.
(9) Enoylpimeloyl-[acp] methyl ester => Pimeloyl-[acyl-carrier protein] methyl ester. Enoylpimeloyl-[acp] methyl ester + NADPH + H+ <=> Pimeloyl-[acyl-carrier protein] methyl ester + NADP+ (R10122, EC 1.3.1.10). Catalysed by enoyl-[acyl-carrier protein] reductase I: Rru_A2624, Rru_A3226.
(10) Pimeloyl-[acyl-carrier protein] methyl ester => Pimeloyl-[acyl-carrier protein]. Reaction R09725. No gene is listed for this step.

Ubiquinone biosynthesis, prokaryotes, chorismate (+ polyprenyl-PP) => ubiquinol (module M00117, partly present):
(1) Chorismate <=> 4-Hydroxybenzoate. Reaction R01302. No gene is listed for this step.
(2) 4-Hydroxybenzoate + all-trans-Polyprenyl diphosphate => 4-Hydroxy-3-polyprenylbenzoate. all-trans-Polyprenyl diphosphate + 4-Hydroxybenzoate <=> 4-Hydroxy-3-polyprenylbenzoate + Diphosphate (R05000, EC 2.5.1.39). Catalysed by 4-hydroxybenzoate polyprenyltransferase: Rru_A0572.
(3) 4-Hydroxy-3-polyprenylbenzoate => 2-Polyprenylphenol. 2-Polyprenylphenol + CO2 <=> 4-Hydroxy-3-polyprenylbenzoate (R04985, EC 4.1.1.98). Catalysed by 4-hydroxy-3-polyprenylbenzoate decarboxylase: Rru_A0574; flavin prenyltransferase: Rru_A2053.
(4) 2-Polyprenylphenol => 2-Polyprenyl-6-hydroxyphenol. Reaction R08768. No gene is listed for this step.
(5) 2-Polyprenyl-6-hydroxyphenol => 2-Polyprenyl-6-methoxyphenol. 2-Polyprenyl-6-hydroxyphenol + S-Adenosyl-L-methionine <=> 2-Polyprenyl-6-methoxyphenol + S-Adenosyl-L-homocysteine (R08769, EC 2.1.1.222). Catalysed by 2-polyprenyl-6-hydroxyphenyl methylase / 3-demethylubiquinone-9 3-methyltransferase: Rru_A0742.
(6) 2-Polyprenyl-6-methoxyphenol => 2-Methoxy-6-all-trans-polyprenyl-1,4-benzoquinol. 2-Polyprenyl-6-methoxyphenol + Oxygen <=> 2-Methoxy-6-all-trans-polyprenyl-1,4-benzoquinol + H2O (R12658, EC 1.14.13.-). Catalysed by 2-octaprenyl-6-methoxyphenol hydroxylase: Rru_A3707.
(7) 2-Methoxy-6-all-trans-polyprenyl-1,4-benzoquinol => 5-Methoxy-2-methyl-3-(all-trans-polyprenyl)benzene-1,4-diol. S-Adenosyl-L-methionine + 2-Methoxy-6-all-trans-polyprenyl-1,4-benzoquinol <=> S-Adenosyl-L-homocysteine + 5-Methoxy-2-methyl-3-(all-trans-polyprenyl)benzene-1,4-diol (R09737, EC 2.1.1.201). Catalysed by demethylmenaquinone methyltransferase / 2-methoxy-6-polyprenyl-1,4-benzoquinol methylase: Rru_A3798.
(8) 5-Methoxy-2-methyl-3-(all-trans-polyprenyl)benzene-1,4-diol => 3-Demethylubiquinol. 5-Methoxy-2-methyl-3-(all-trans-polyprenyl)benzene-1,4-diol + Reduced acceptor + Oxygen <=> 3-Demethylubiquinol + Acceptor + H2O (R12067, EC 1.14.99.60). Catalysed by 3-demethoxyubiquinol 3-hydroxylase: Rru_A3498.
(9) 3-Demethylubiquinol => Ubiquinol. S-Adenosyl-L-methionine + 3-Demethylubiquinol <=> S-Adenosyl-L-homocysteine + Ubiquinol (R12657, EC 2.1.1.64). Catalysed by 2-polyprenyl-6-hydroxyphenyl methylase / 3-demethylubiquinone-9 3-methyltransferase: Rru_A0742.

Ubiquinone biosynthesis, O2-independent, prokaryotes, chorismate (+ polyprenyl-PP) => ubiquinol (module M00989, partly present):
(1) Chorismate <=> 4-Hydroxybenzoate. Reaction R01302. No gene is listed for this step.
(2) 4-Hydroxybenzoate + all-trans-Polyprenyl diphosphate => 4-Hydroxy-3-polyprenylbenzoate. Reaction R05000 (Rru_A0572), as in step 2 of module M00117.
(3) 4-Hydroxy-3-polyprenylbenzoate => 2-Polyprenylphenol. Reaction R04985 (Rru_A0574, Rru_A2053), as in step 3 of module M00117.
(4) 2-Polyprenylphenol => 2-Polyprenyl-6-hydroxyphenol. 2-Polyprenylphenol + Prephenate + Acceptor <=> 2-Polyprenyl-6-hydroxyphenol + Phenylpyruvate + CO2 + Reduced acceptor (R13439, EC 1.97.1.15). Catalysed by 2-(all-trans-polyprenyl)phenol 6-hydroxylase (prephenate) UbiU: Rru_A2525; 2-(all-trans-polyprenyl)phenol 6-hydroxylase (prephenate) UbiV: Rru_A2524.
(5) 2-Polyprenyl-6-hydroxyphenol => 2-Polyprenyl-6-methoxyphenol. Reaction R08769 (Rru_A0742), as in step 5 of module M00117.
(6) 2-Polyprenyl-6-methoxyphenol => 2-Methoxy-6-all-trans-polyprenyl-1,4-benzoquinol. 2-Polyprenyl-6-methoxyphenol + Prephenate + Acceptor <=> 2-Methoxy-6-all-trans-polyprenyl-1,4-benzoquinol + Phenylpyruvate + CO2 + Reduced acceptor (R13440, EC 1.97.1.15). Catalysed by 2-(all-trans-polyprenyl)phenol 6-hydroxylase (prephenate) UbiU: Rru_A2525; 2-(all-trans-polyprenyl)phenol 6-hydroxylase (prephenate) UbiV: Rru_A2524.
(7) 2-Methoxy-6-all-trans-polyprenyl-1,4-benzoquinol => 5-Methoxy-2-methyl-3-(all-trans-polyprenyl)benzene-1,4-diol. Reaction R09737 (Rru_A3798), as in step 7 of module M00117.
(8) 5-Methoxy-2-methyl-3-(all-trans-polyprenyl)benzene-1,4-diol => 3-Demethylubiquinol. 5-Methoxy-2-methyl-3-(all-trans-polyprenyl)benzene-1,4-diol + Prephenate + Acceptor <=> 3-Demethylubiquinol + Phenylpyruvate + CO2 + Reduced acceptor (R13441, EC 1.97.1.15). Catalysed by 2-(all-trans-polyprenyl)phenol 6-hydroxylase (prephenate) UbiU: Rru_A2525; 2-(all-trans-polyprenyl)phenol 6-hydroxylase (prephenate) UbiV: Rru_A2524.
(9) 3-Demethylubiquinol => Ubiquinol. Reaction R12657 (Rru_A0742), as in step 9 of module M00117.

De novo pyrimidine biosynthesis, glutamine (+ PRPP) => UMP (module M00051, partly present):
(1) L-Glutamine => Carbamoyl phosphate. 2 ATP + L-Glutamine + HCO3- + H2O <=> 2 ADP + Orthophosphate + L-Glutamate + Carbamoyl phosphate (R00575, EC 6.3.5.5). Catalysed by carbamoyl-phosphate synthase large subunit: Rru_A2886; carbamoyl-phosphate synthase small subunit: Rru_A2885.
(2) Carbamoyl phosphate => N-Carbamoyl-L-aspartate. Carbamoyl phosphate + L-Aspartate <=> Orthophosphate + N-Carbamoyl-L-aspartate (R01397, EC 2.1.3.2). Catalysed by aspartate carbamoyltransferase catalytic subunit: Rru_A3190.
(3) N-Carbamoyl-L-aspartate => (S)-Dihydroorotate. (S)-Dihydroorotate + H2O <=> N-Carbamoyl-L-aspartate (R01993, EC 3.5.2.3). Catalysed by dihydroorotase: Rru_A2936, Rru_A3191.
(4) (S)-Dihydroorotate => Orotate. (S)-Dihydroorotate + Quinone <=> Orotate + Hydroquinone (R01868, EC 1.3.5.2). Catalysed by dihydroorotate dehydrogenase: Rru_A0514.
(5) Orotate + 5-Phospho-alpha-D-ribose 1-diphosphate => Orotidine 5'-phosphate. Orotidine 5'-phosphate + Diphosphate <=> Orotate + 5-Phospho-alpha-D-ribose 1-diphosphate (R01870, EC 2.4.2.10). Catalysed by orotate phosphoribosyltransferase: Rru_A2507.
(6) Orotidine 5'-phosphate => UMP. Orotidine 5'-phosphate <=> UMP + CO2 (R00965, EC 4.1.1.23). Catalysed by orotidine-5'-phosphate decarboxylase: Rru_A3424.

Thiamine biosynthesis, prokaryotes, AIR (+ DXP/tyrosine) => TMP/TPP (module M00127, partly present):
(1) Sulfur-carrier protein => Adenylyl-[sulfur-carrier protein]. Reaction R07459. No gene is listed for this step.
(2) Adenylyl-[sulfur-carrier protein] => Thiocarboxy-[sulfur-carrier protein]. Reaction R07461. No gene is listed for this step.
(3) New starting compound: L-Tyrosine => Iminoglycine. Reaction R10246. No gene is listed for this step.
(4) 1-Deoxy-D-xylulose 5-phosphate + Iminoglycine + Thiocarboxy-[sulfur-carrier protein] => 2-[(2R,5Z)-2-Carboxy-4-methylthiazol-5(2H)-ylidene]ethyl phosphate. 1-Deoxy-D-xylulose 5-phosphate + Iminoglycine + Thiocarboxy-[sulfur-carrier protein] <=> 2-[(2R,5Z)-2-Carboxy-4-methylthiazol-5(2H)-ylidene]ethyl phosphate + Sulfur-carrier protein + 2 H2O (R10247, EC 2.8.1.10). Catalysed by thiazole synthase: Rru_A2432.
(5) 2-[(2R,5Z)-2-Carboxy-4-methylthiazol-5(2H)-ylidene]ethyl phosphate => 2-(2-Carboxy-4-methylthiazol-5-yl)ethyl phosphate. Reaction R09977. No gene is listed for this step.
(6) New starting compound: Aminoimidazole ribotide => 4-Amino-2-methyl-5-(phosphooxymethyl)pyrimidine. Aminoimidazole ribotide + S-Adenosyl-L-methionine <=> 4-Amino-2-methyl-5-(phosphooxymethyl)pyrimidine + 5'-Deoxyadenosine + L-Methionine + Formate + CO (R03472, EC 4.1.99.17). Catalysed by phosphomethylpyrimidine synthase: Rru_A2008.
(7) 4-Amino-2-methyl-5-(phosphooxymethyl)pyrimidine => 4-Amino-5-hydroxymethyl-2-methylpyrimidine diphosphate. ATP + 4-Amino-2-methyl-5-(phosphooxymethyl)pyrimidine <=> ADP + 4-Amino-5-hydroxymethyl-2-methylpyrimidine diphosphate (R04509, EC 2.7.4.7). Catalysed by hydroxymethylpyrimidine/phosphomethylpyrimidine kinase: Rru_A1102.
(8) 4-Amino-5-hydroxymethyl-2-methylpyrimidine diphosphate + 2-(2-Carboxy-4-methylthiazol-5-yl)ethyl phosphate => Thiamin monophosphate. 4-Amino-5-hydroxymethyl-2-methylpyrimidine diphosphate + 2-(2-Carboxy-4-methylthiazol-5-yl)ethyl phosphate <=> Thiamin monophosphate + Diphosphate + CO2 (R10712, EC 2.5.1.3). Catalysed by thiamine-phosphate pyrophosphorylase: Rru_A1080.
(9) Thiamin monophosphate => Thiamin diphosphate. ATP + Thiamin monophosphate <=> ADP + Thiamin diphosphate (R00617, EC 2.7.4.16). Catalysed by thiamine-monophosphate kinase: Rru_A1820.

Pyridoxal phosphate biosynthesis, erythrose-4P => pyridoxal-P (module M00124, partly present):
(1) D-Erythrose 4-phosphate <=> 4-Phospho-D-erythronate. Reaction R01825. No gene is listed for this step.
(2) 4-Phospho-D-erythronate <=> 2-Oxo-3-hydroxy-4-phosphobutanoate. Reaction R04210. No gene is listed for this step.
(3) 2-Oxo-3-hydroxy-4-phosphobutanoate <=> O-Phospho-4-hydroxy-L-threonine. O-Phospho-4-hydroxy-L-threonine + 2-Oxoglutarate <=> 2-Oxo-3-hydroxy-4-phosphobutanoate + L-Glutamate (R05085, EC 2.6.1.52). Catalysed by phosphoserine aminotransferase: Rru_A1104.
(4) O-Phospho-4-hydroxy-L-threonine => 2-Amino-3-oxo-4-phosphonooxybutyrate. O-Phospho-4-hydroxy-L-threonine + NAD+ <=> 2-Amino-3-oxo-4-phosphonooxybutyrate + NADH + H+ (R05681, EC 1.1.1.262). Catalysed by 4-hydroxythreonine-4-phosphate dehydrogenase: Rru_A0432.
(5) 2-Amino-3-oxo-4-phosphonooxybutyrate => 3-Amino-2-oxopropyl phosphate. 2-Amino-3-oxo-4-phosphonooxybutyrate <=> 3-Amino-2-oxopropyl phosphate + CO2 (R07406, EC 1.1.1.262). Catalysed by 4-hydroxythreonine-4-phosphate dehydrogenase: Rru_A0432.
(6) 3-Amino-2-oxopropyl phosphate => Pyridoxine phosphate. 3-Amino-2-oxopropyl phosphate + 1-Deoxy-D-xylulose 5-phosphate <=> Pyridoxine phosphate + Orthophosphate + 2 H2O (R05838, EC 2.6.99.2). Catalysed by pyridoxine 5-phosphate synthase: Rru_A1854.
(7) Pyridoxine phosphate => Pyridoxal phosphate. Pyridoxine phosphate + Oxygen <=> Hydrogen peroxide + Pyridoxal phosphate (R00278, EC 1.4.3.5). Catalysed by pyridoxamine 5'-phosphate oxidase: Rru_A2627.

C1-unit interconversion, prokaryotes (module M00140, partly present):
(1) Tetrahydrofolate => 5,10-Methylenetetrahydrofolate. 5,10-Methylenetetrahydrofolate + Glycine + H2O <=> Tetrahydrofolate + L-Serine (R00945, EC 2.1.2.1). Catalysed by glycine hydroxymethyltransferase: Rru_A1142, Rru_A1827.
(2) 5,10-Methylenetetrahydrofolate <=> 5,10-Methenyltetrahydrofolate. 5,10-Methylenetetrahydrofolate + NADP+ <=> 5,10-Methenyltetrahydrofolate + NADPH (R01220, EC 1.5.1.5). Catalysed by methylenetetrahydrofolate dehydrogenase (NADP+) / methenyltetrahydrofolate cyclohydrolase: Rru_A0557.
(3) 5,10-Methenyltetrahydrofolate <=> 10-Formyltetrahydrofolate. 5,10-Methenyltetrahydrofolate + H2O <=> 10-Formyltetrahydrofolate + H+ (R01655, EC 3.5.4.9). Catalysed by methylenetetrahydrofolate dehydrogenase (NADP+) / methenyltetrahydrofolate cyclohydrolase: Rru_A0557.
(4) 10-Formyltetrahydrofolate => Tetrahydrofolate. Reaction R00943. No gene is listed for this step.

Further reactions:
  1,4-Dihydroxy-2-naphthoate + all-trans-Polyprenyl diphosphate => Demethylmenaquinol. all-trans-Polyprenyl diphosphate + 1,4-Dihydroxy-2-naphthoate <=> Demethylmenaquinol + Diphosphate + CO2 (R10757, EC 2.5.1.74). Catalysed by 1,4-dihydroxy-2-naphthoate polyprenyltransferase: Rru_A3388.
  Demethylmenaquinol => Menaquinol. Demethylmenaquinol + S-Adenosyl-L-methionine <=> Menaquinol + S-Adenosyl-L-homocysteine (R09736, EC 2.1.1.163). Catalysed by demethylmenaquinone methyltransferase / 2-methoxy-6-polyprenyl-1,4-benzoquinol methylase: Rru_A3798.
  Coproporphyrin III => Fe-coproporphyrin III. Fe-coproporphyrin III + 2 H+ <=> Coproporphyrin III + Fe2+ (R11329, EC 4.99.1.9). Catalysed by protoporphyrin/coproporphyrin ferrochelatase: Rru_A3617.
  D-Fructose 6-phosphate => D-Mannose 6-phosphate. D-Mannose 6-phosphate <=> D-Fructose 6-phosphate (R00772, EC 5.3.1.8). Catalysed by mannose-6-phosphate isomerase: Rru_A0924.
  Glycine => 5-Aminolevulinate. Succinyl-CoA + Glycine <=> 5-Aminolevulinate + CoA + CO2 (R00830, EC 2.3.1.37). Catalysed by 5-aminolevulinate synthase: Rru_A1146, Rru_A2508.
  Sirohydrochlorin => Siroheme. Siroheme + 2 H+ <=> Fe2+ + Sirohydrochlorin (R02864, EC 4.99.1.4). Catalysed by uroporphyrin-III C-methyltransferase / precorrin-2 dehydrogenase / sirohydrochlorin ferrochelatase: Rru_A1933.
  7,8-Dihydroneopterin => 6-(Hydroxymethyl)-7,8-dihydropterin. 7,8-Dihydroneopterin <=> Glycolaldehyde + 6-(Hydroxymethyl)-7,8-dihydropterin (R03504, EC 4.1.2.25). Catalysed by 7,8-dihydroneopterin aldolase/epimerase/oxygenase: Rru_A2219.
  6-(Hydroxymethyl)-7,8-dihydropterin => Dihydropteroate. 6-(Hydroxymethyl)-7,8-dihydropterin + 4-Aminobenzoate <=> Dihydropteroate + H2O (R03066, EC 2.5.1.15). Catalysed by dihydropteroate synthase: Rru_A1099.
  6-Hydroxymethyl-7,8-dihydropterin diphosphate => Dihydropteroate. 6-Hydroxymethyl-7,8-dihydropterin diphosphate + 4-Aminobenzoate <=> Diphosphate + Dihydropteroate (R03067, EC 2.5.1.15). Catalysed by dihydropteroate synthase: Rru_A1099.
  Dihydropteroate => Dihydrofolate. ATP + Dihydropteroate + L-Glutamate <=> ADP + Orthophosphate + Dihydrofolate (R02237, EC 6.3.2.12, 6.3.2.17). Catalysed by dihydrofolate synthase / folylpolyglutamate synthase: Rru_A3431.
  D-Glucose 1-phosphate => UDP-glucose. UTP + D-Glucose 1-phosphate <=> Diphosphate + UDP-glucose (R00289, EC 2.7.7.9). Catalysed by UTP--glucose-1-phosphate uridylyltransferase: Rru_A2117.
  UDP-glucose => UDP-glucuronate. UDP-glucose + H2O + 2 NAD+ <=> UDP-glucuronate + 2 NADH + 2 H+ (R00286, EC 1.1.1.22). Catalysed by UDPglucose 6-dehydrogenase: Rru_A2116.
  Thiamin monophosphate => Thiamine. Thiamin monophosphate + H2O <=> Thiamine + Orthophosphate (R02135, EC 3.1.3.1). Catalysed by alkaline phosphatase: Rru_A1289.
  7,8-Dihydroneopterin 3'-triphosphate => 7,8-Dihydroneopterin. 7,8-Dihydroneopterin 3'-triphosphate + 3 H2O <=> 7,8-Dihydroneopterin + 3 Orthophosphate (R04620, EC 3.1.3.1). Catalysed by alkaline phosphatase: Rru_A1289.
  7,8-Dihydroneopterin 3'-triphosphate => Dihydroneopterin phosphate. 7,8-Dihydroneopterin 3'-triphosphate + H2O <=> Dihydroneopterin phosphate + Diphosphate (R04638, EC 3.6.1.67). Catalysed by dihydroneopterin triphosphate diphosphatase: Rru_A0455.
  Chorismate => 4-Amino-4-deoxychorismate. Chorismate + L-Glutamine <=> 4-Amino-4-deoxychorismate + L-Glutamate (R01716, EC 2.6.1.85). Catalysed by para-aminobenzoate synthetase component I: Rru_A1132.
  Phylloquinone => Phylloquinol. Phylloquinone + NADH + H+ <=> Phylloquinol + NAD+ (R03816, EC 1.6.5.2). Catalysed by NAD(P)H dehydrogenase (quinone): Rru_A1713, Rru_A3066; NAD(P)H dehydrogenase (quinone): Rru_A0373.
  GTP => 7,8-Dihydroneopterin 3'-triphosphate. GTP + H2O <=> 7,8-Dihydroneopterin 3'-triphosphate + Formate (R00424, EC 3.5.4.16). Catalysed by GTP cyclohydrolase IA: Rru_A0271, Rru_A1832.
  7,8-Dihydroneopterin 3'-triphosphate => 6-Pyruvoyltetrahydropterin. 7,8-Dihydroneopterin 3'-triphosphate <=> 6-Pyruvoyltetrahydropterin + Triphosphate (R04286, EC 4.2.3.12). Catalysed by 6-pyruvoyltetrahydropterin/6-carboxytetrahydropterin synthase: Rru_A1831.
  4-Methyl-5-(2-phosphooxyethyl)thiazole + 4-Amino-5-hydroxymethyl-2-methylpyrimidine diphosphate => Thiamin monophosphate. 4-Amino-5-hydroxymethyl-2-methylpyrimidine diphosphate + 4-Methyl-5-(2-phosphooxyethyl)thiazole <=> Diphosphate + Thiamin monophosphate (R03223, EC 2.5.1.3). Catalysed by thiamine-phosphate pyrophosphorylase: Rru_A1080.
  Menaquinone => Menaquinol. Menaquinone + H+ + NADH <=> Menaquinol + NAD+ (R02964, EC 1.6.5.2). Catalysed by NAD(P)H dehydrogenase (quinone): Rru_A1713, Rru_A3066; NAD(P)H dehydrogenase (quinone): Rru_A0373.
  NAD+ => NADP+. ATP + NAD+ <=> ADP + NADP+ (R00104, EC 2.7.1.23). Catalysed by NAD+ kinase: Rru_A0517.
  Tetrahydrofolate <=> THF-L-glutamate. ATP + Tetrahydrofolate + L-Glutamate <=> ADP + Orthophosphate + THF-L-glutamate (R00942, EC 6.3.2.17). Catalysed by dihydrofolate synthase / folylpolyglutamate synthase: Rru_A3431.
  UDP-glucuronate <=> UDP-D-galacturonate (R01385, EC 5.1.3.6). Catalysed by UDP-glucuronate 4-epimerase: Rru_A3576.
  Thiamine => 5-(2-Hydroxyethyl)-4-methylthiazole + 4-Amino-5-hydroxymethyl-2-methylpyrimidine. Thiamine + H2O <=> 4-Amino-5-hydroxymethyl-2-methylpyrimidine + 5-(2-Hydroxyethyl)-4-methylthiazole + H+ (R02133, EC 3.5.99.2). Catalysed by thiaminase (transcriptional activator TenA): Rru_A2025.
  4-Amino-5-hydroxymethyl-2-methylpyrimidine => 4-Amino-2-methyl-5-(phosphooxymethyl)pyrimidine. ATP + 4-Amino-5-hydroxymethyl-2-methylpyrimidine <=> ADP + 4-Amino-2-methyl-5-(phosphooxymethyl)pyrimidine (R03471, EC 2.7.1.49). Catalysed by hydroxymethylpyrimidine/phosphomethylpyrimidine kinase: Rru_A1102.
  Enzyme N6-(dihydrolipoyl)lysine <=> Enzyme N6-(lipoyl)lysine. Enzyme N6-(dihydrolipoyl)lysine + NAD+ <=> Enzyme N6-(lipoyl)lysine + NADH + H+ (R07618, EC 1.8.1.4). Catalysed by dihydrolipoyl dehydrogenase: Rru_A1215, Rru_A1878.
  Pyridoxal <=> Pyridoxal phosphate. ATP + Pyridoxal <=> ADP + Pyridoxal phosphate (R00174, EC 2.7.1.35). Catalysed by pyridoxine kinase: Rru_A1145, Rru_A1199.
  L-Methionine => S-Adenosyl-L-methionine. Orthophosphate + Diphosphate + S-Adenosyl-L-methionine <=> ATP + L-Methionine + H2O (R00177, EC 2.5.1.6). Catalysed by S-adenosylmethionine synthetase: Rru_A0917, Rru_A3776.
  Nicotinamide => Nicotinate. Nicotinamide + H2O <=> Nicotinate + Ammonia (R01268, EC 3.5.1.19). Catalysed by nicotinamidase/pyrazinamidase: Rru_A3002.
  Nicotinate => Nicotinate D-ribonucleotide. Nicotinate D-ribonucleotide + Diphosphate + ADP + Orthophosphate <=> Nicotinate + 5-Phospho-alpha-D-ribose 1-diphosphate + ATP + H2O + H+ (R01724, EC 6.3.4.21). Catalysed by nicotinate phosphoribosyltransferase: Rru_A0684.
  Cob(I)alamin => Cobamide coenzyme. ATP + Cob(I)alamin <=> Triphosphate + Cobamide coenzyme (R01492, EC 2.5.1.17). Catalysed by cob(I)alamin adenosyltransferase: Rru_A3076; cob(I)alamin adenosyltransferase: Rru_A3367.
  Pyridoxine <=> Pyridoxine phosphate. ATP + Pyridoxine <=> ADP + Pyridoxine phosphate (R01909, EC 2.7.1.35). Catalysed by pyridoxine kinase: Rru_A1145, Rru_A1199.
  L-Cysteine => [Enzyme]-S-sulfanylcysteine. [Enzyme]-cysteine + L-Cysteine <=> [Enzyme]-S-sulfanylcysteine + L-Alanine (R07460, EC 2.8.1.7). Catalysed by cysteine desulfurase: Rru_A1068, Rru_A2027.
  Reduced FMN => Dimethylbenzimidazole. Reduced FMN + Oxygen <=> Dimethylbenzimidazole + D-Erythrose 4-phosphate + H2O (R09083, EC 1.13.11.79). Catalysed by 5,6-dimethylbenzimidazole synthase: Rru_A3536.
  THF-polyglutamate <=> THF-polyglutamate. ATP + THF-polyglutamate(n) + L-Glutamate <=> ADP + Orthophosphate + THF-polyglutamate(n+1) (R04241, EC 6.3.2.17). Catalysed by dihydrofolate synthase / folylpolyglutamate synthase: Rru_A3431.

Other genes on the map:
  Rru_A1858: 7,8-Dihydro-6-hydroxymethylpterin-pyrophosphokinase, HPPK [K00950; EC 2.7.6.3]

Modules complete in this genome:
  Adenine ribonucleotide biosynthesis, IMP => ADP,ATP (M00049)
  Pyrimidine ribonucleotide biosynthesis, UMP => UDP/UTP,CDP/CTP (M00052)
  NAD biosynthesis, aspartate => quinolinate => NAD (M00115)
  Glutathione biosynthesis, glutamate => glutathione (M00118)
  Pantothenate biosynthesis, valine/L-aspartate => pantothenate (M00119)
  Coenzyme A biosynthesis, pantothenate => CoA (M00120)
  Cobalamin biosynthesis, cobyrinate a,c-diamide => cobalamin (M00122)
  Lipoic acid biosynthesis, plants and bacteria, octanoyl-ACP => dihydrolipoyl-E2/H (M00881)
  Molybdenum cofactor biosynthesis, GTP => molybdenum cofactor (M00880)
